One subsystem of MCF7_ecModel (SysBioChalmers/EnzymeConstrained_humanModels), a genome-scale metabolic model of Homo sapiens: 35 reactions and 17 genes.

reaction | equation | compartment | EC | gene rule | PMID
HMR_8607 | 4-methylthio-2-oxobutanoic acid + glutamine + 2 H+ -> glutamate + methionine | cytosol | - | - | -
(No1) | CO2 [mitochondria] + H2O [mitochondria] + 6.61376e-11 prot_Q9Y2D0 [extracellular] -> H+ [mitochondria] + HCO3- [mitochondria] | several | - | CA5B | -
(No1) | H+ [cytosol] + SAM [cytosol] + 1.02653e-06 prot_P17707 [extracellular] -> CO2 [cytosol] + S-adenosylmethioninamine [cytosol] | several | - | AMD1 | -
(No1) | putrescine [cytosol] + S-adenosylmethioninamine [cytosol] + 0.000146199 prot_P19623 [extracellular] -> 5-methylthioadenosine [cytosol] + H+ [cytosol] + spermidine [cytosol] | several | - | SRM | -
(No1) | 5-methylthioadenosine [cytosol] + Pi [cytosol] + 4.7081e-05 prot_Q13126 [extracellular] -> adenine [cytosol] + methylthioribose-1p [cytosol] | several | - | MTAP | -
(No1) | ornithine [cytosol] + 3.57041e-06 prot_P11926 [extracellular] -> CO2 [cytosol] + putrescine [cytosol] | several | - | ODC1 | -
(No1) | H2O [cytosol] + O2 [cytosol] + putrescine [cytosol] + 9.74659e-09 prot_P19801 [extracellular] -> 4-aminobutanal [cytosol] + H2O2 [cytosol] + NH3 [cytosol] | several | - | AOC1 | -
(arm) | NAD+ + trans-4-hydroxy-L-proline -> pmet_HMR_4779 | mitochondria | - | PYCR3 or PYCR2 or PYCR1 | -
(arm) | NADP+ + trans-4-hydroxy-L-proline -> pmet_HMR_4781 | mitochondria | - | PYCR3 or PYCR2 or PYCR1 | -
(No1) | glutamate [mitochondria] + H+ [mitochondria] + NADH [mitochondria] + 2.31481e-05 prot_P30038 [extracellular] -> H2O [mitochondria] + L-glutamate 5-semialdehyde [mitochondria] + NAD+ [mitochondria] | several | - | ALDH4A1 | -
(reversible) (No1) | H2O [mitochondria] + L-glutamate 5-semialdehyde [mitochondria] + NAD+ [mitochondria] + 2.31481e-05 prot_P30038 [extracellular] -> glutamate [mitochondria] + H+ [mitochondria] + NADH [mitochondria] | several | - | ALDH4A1 | -
(No1) | ATP [mitochondria] + glutamate [mitochondria] + 3.12707e-06 prot_P54886 [extracellular] -> ADP [mitochondria] + glutamyl-5-phosphate [mitochondria] | several | - | ALDH18A1 | -
(No1) | glutamyl-5-phosphate [mitochondria] + H+ [mitochondria] + NADPH [mitochondria] + 3.12707e-06 prot_P54886 [extracellular] -> L-glutamate 5-semialdehyde [mitochondria] + NADP+ [mitochondria] + Pi [mitochondria] | several | - | ALDH18A1 | -
(reversible) (No1) | glutamate [mitochondria] + L-glutamate 5-semialdehyde [mitochondria] + 2.85339e-06 prot_P04181 [extracellular] -> AKG [mitochondria] + ornithine [mitochondria] | several | - | OAT | -
(No1) | AKG [mitochondria] + ornithine [mitochondria] + 2.85339e-06 prot_P04181 [extracellular] -> glutamate [mitochondria] + L-glutamate 5-semialdehyde [mitochondria] | several | - | OAT | -
(reversible) (No1) | L-glutamate 5-semialdehyde [mitochondria] + 3.96825e-05 prot_P30038 [extracellular] -> 1-pyrroline-5-carboxylate [mitochondria] + H2O [mitochondria] | several | - | ALDH4A1 | -
(No1) | 1-pyrroline-5-carboxylate [mitochondria] + H2O [mitochondria] + 0.000185185 prot_P30038 [extracellular] -> L-glutamate 5-semialdehyde [mitochondria] | several | - | ALDH4A1 | -
(arm) | 1-pyrroline-5-carboxylate + H+ + NADH -> pmet_HMR_3837 | mitochondria | - | PYCR3 or PYCR2 or PYCR1 | -
(No1) | 1-pyrroline-5-carboxylate [mitochondria] + ubiquinol [mitochondria] + 8.29187e-06 prot_O43272 [extracellular] -> proline [mitochondria] + ubiquinone [mitochondria] | several | - | PRODH | -
(arm) | AKG + O2 + proline -> pmet_HMR_4777 | mitochondria | - | P4HA2 or P4HA1 | -
(No1) | FAD [mitochondria] + proline [mitochondria] + 8.29187e-06 prot_O43272 [extracellular] -> 1-pyrroline-5-carboxylate [mitochondria] + FADH2 [mitochondria] | several | - | PRODH | -
(arm) | 1-pyrroline-5-carboxylate + H+ + NADPH -> pmet_HMR_8609 | mitochondria | - | PYCR3 or PYCR2 or PYCR1 | -
(reversible) (No1) | proline [mitochondria] + ubiquinone [mitochondria] + 8.29187e-06 prot_O43272 [extracellular] -> 1-pyrroline-5-carboxylate [mitochondria] + ubiquinol [mitochondria] | several | - | PRODH | -
(No1) | 1-pyrroline-5-carboxylate [cytosol] + H2O [cytosol] + 0.000185185 prot_P30038 [extracellular] -> L-glutamate 5-semialdehyde [cytosol] | several | - | ALDH4A1 | -
(reversible) (No1) | L-glutamate 5-semialdehyde [cytosol] + 3.96825e-05 prot_P30038 [extracellular] -> 1-pyrroline-5-carboxylate [cytosol] + H2O [cytosol] | several | - | ALDH4A1 | -
(arm) | 1-pyrroline-5-carboxylate + H+ + NADPH -> pmet_HMR_3833 | cytosol | - | PYCR3 or PYCR2 or PYCR1 | -
(arm) | 1-pyrroline-5-carboxylate + H+ + NADH -> pmet_HMR_3835 | cytosol | - | PYCR3 or PYCR2 or PYCR1 | -
(No1) | 4-aminobutyrate [cytosol] + ATP [cytosol] + histidine [cytosol] + 5.9577e-05 prot_A5YM72 [extracellular] -> AMP [cytosol] + homocarnosine [cytosol] + PPi [cytosol] | several | - | CARNS1 | -
(No1) | H2O [cytosol] + homocarnosine [cytosol] + 4.48029e-06 prot_Q96KP4 [extracellular] -> 4-aminobutyrate [cytosol] + histidine [cytosol] | several | - | CNDP2 | -
(No1) | 2 H2O [mitochondria] + L-1-pyrroline-3-hydroxy-5-carboxylate [mitochondria] + NAD+ [mitochondria] + 2.31481e-05 prot_P30038 [extracellular] -> H+ [mitochondria] + L-erythro-4-hydroxyglutamate [mitochondria] + NADH [mitochondria] | several | - | ALDH4A1 | -
(No1) | H+ [mitochondria] + L-erythro-4-hydroxyglutamate [mitochondria] + NADH [mitochondria] + 2.31481e-05 prot_P30038 [extracellular] -> H2O [mitochondria] + L-4-hydroxyglutamate semialdehyde [mitochondria] + NAD+ [mitochondria] | several | - | ALDH4A1 | -
(reversible) (No1) | L-4-hydroxyglutamate semialdehyde [mitochondria] + 2.31481e-05 prot_P30038 [extracellular] -> H2O [mitochondria] + L-1-pyrroline-3-hydroxy-5-carboxylate [mitochondria] | several | - | ALDH4A1 | -
(No1) | 2 H2O [mitochondria] + L-1-pyrroline-3-hydroxy-5-carboxylate [mitochondria] + NADP+ [mitochondria] + 9.25926e-05 prot_P30038 [extracellular] -> H+ [mitochondria] + L-erythro-4-hydroxyglutamate [mitochondria] + NADPH [mitochondria] | several | - | ALDH4A1 | -
(No1) | H2O [mitochondria] + L-1-pyrroline-3-hydroxy-5-carboxylate [mitochondria] + 2.31481e-05 prot_P30038 [extracellular] -> L-4-hydroxyglutamate semialdehyde [mitochondria] | several | - | ALDH4A1 | -
(reversible) (No1) | H2O [mitochondria] + L-4-hydroxyglutamate semialdehyde [mitochondria] + NAD+ [mitochondria] + 2.31481e-05 prot_P30038 [extracellular] -> H+ [mitochondria] + L-erythro-4-hydroxyglutamate [mitochondria] + NADH [mitochondria] | several | - | ALDH4A1 | -

Genes: ALDH4A1, OAT, PYCR3, PYCR2, PYCR1, PRODH, ALDH18A1, CA5B, AMD1, SRM, ODC1, CARNS1, CNDP2, P4HA2, P4HA1, MTAP, AOC1

Subsystem: Arginine and proline metabolism